One subsystem of AGORA2 Escherichia coli 96 0932, a genome-scale metabolic model of Escherichia coli 96 0932, version 2.01: 4 reactions and 9 genes.

- NAD+ + All-trans-Retinol <=> H+ + NADH + All-trans-Retinal in the cytosol. Retinol Dehydrogenase (All-Trans) (EC 1.1.1.1, 1.1.1.105), encoded by EC960932_RS03655 or EC960932_RS23995 or EC960932_RS14925 or EC960932_RS16165 or EC960932_RS21465. Rhea 21287; KEGG R02124; MetaNetX MNXR103439.
- All-trans-Retinol <=> 11-cis-retinol in the cytosol. Retinol Isomerase (11-Cis) (EC 5.2.1.7), encoded by WP_001216325.1. MetaNetX MNXR104002.
- Palmitoyl-CoA (n-C16:0CoA) + 11-cis-retinol <=> 11-Cis-Retinyl-Palmitate + CoA in the cytosol. Long-Chain-Alcohol O-Fatty-Acyltransferase (EC 2.3.1.75, 2.3.1.76, 2.3.1.135), encoded by EC960932_RS09875 or WP_000582946.1 or WP_000086711.1. KEGG R08381.
- Acyl coenzyme A + All-trans-Retinol <=> Retinyl Ester + CoA + H+ in the cytosol. Acyl-CoA:retinol O-acyltransferase, encoded by EC960932_RS09875 or WP_000582946.1 or WP_000086711.1.

Genes: EC960932_RS09875, WP_000582946.1, WP_000086711.1, EC960932_RS03655, EC960932_RS23995, EC960932_RS14925, EC960932_RS16165, EC960932_RS21465, WP_001216325.1

Subsystem: Vitamin A metabolism